5-aminoimidazole ribonucleotide biosynthesis II in an organism or community that the file does not name
Subsystem of SRR22360822_bin.23 (ParkinsonLab/Chicken_microbiome), a genome-scale metabolic model of an organism or community that the file does not name. It holds 3 reactions and 3 genes.

1. 5-phosphoribosylamine:diphosphate phospho-alpha-D-ribosyltransferase (glutamate-amidating) (rxn00790_c0), EC 2.4.2.14
   H2O + L-Glutamine + PRPP → PPi + H+ + L-Glutamate + 5-Phosphoribosylamine  (cytosol)
   Genes: k141_147716_2599_3945
   KEGG R01072; MetaNetX MNXR100287

2. 5-Phospho-D-ribosylamine:glycine ligase (ADP-forming) (rxn02895_c0), EC 6.3.4.13, 6.3.1.3
   ATP + Glycine + 5-Phosphoribosylamine → Phosphate + H+ + ADP + GAR  (cytosol)
   Genes: k141_104501_519_1772
   KEGG R04144; MetaNetX MNXR103139

3. 2-(Formamido)-N1-(5-phosphoribosyl)acetamidine cyclo-ligase (ADP-forming) (rxn02937_c0), EC 6.3.3.1
   ATP + 5'-Phosphoribosylformylglycinamidine → Phosphate + H+ + ADP + AIR  (cytosol)
   Genes: k141_115082_15733_16725
   MetaNetX MNXR108734